AGORA2 Escherichia coli 174750: Cholesterol metabolism
Organism: Escherichia coli 174750
5 reactions and 5 genes.

1. Dimethylallyltranstransferase (DMATT), EC 2.5.1.1
   Dimethylallyl diphosphate + Isopentenyl diphosphate → Geranyl diphosphate + Diphosphate  (cytosol)
   Genes: EC174750_RS20020 and EC174750_RS06220 and unknown genes
   Rhea 22411; KEGG R01658; MetaNetX MNXR97512

2. Geranyltranstransferase (GRTT), EC 2.5.1.10
   Geranyl diphosphate + Isopentenyl diphosphate → Farnesyl diphosphate + Diphosphate  (cytosol)
   Genes: unknown genes and EC174750_RS06220 and EC174750_RS20020) or EC174750_RS20020
   Rhea 19364; KEGG R02003; MetaNetX MNXR99634

3. Farnesyltranstransferase (FRTT), EC 2.5.1.29
   Farnesyl diphosphate + Isopentenyl diphosphate → 2-trans,6-trans,10-trans-geranylgeranyl diphosphate(3-) + Diphosphate  (cytosol)
   Genes: EC174750_RS06220
   MetaNetX MNXR55435

4. Farnesyltranstransferase (Trans, Trans, Cis-Geranylgeranyl Diphosphate-Generating) (FT), EC 2.5.1.-
   Farnesyl diphosphate + Isopentenyl diphosphate → Diphosphate + trans,trans,cis-Geranylgeranyl diphosphate  (cytosol)
   Genes: EC174750_RS21025
   MetaNetX MNXR99666

5. Squalene epoxidase (nad[c]) (SQLE)
   proton + Nicotinamide adenine dinucleotide - reduced + O2 + squalene → (S)-2,3-epoxysqualene + Water + Nicotinamide adenine dinucleotide  (cytosol)
   Genes: WP_000007277.1 or WP_000823671.1
   MetaNetX MNXR4898

Genes: EC174750_RS20020, EC174750_RS06220, EC174750_RS21025, WP_000007277.1, WP_000823671.1